Isoquinoline alkaloid biosynthesis in Micavibrio aeruginosavorus EPB
Subsystem of Path2Models BMID000000142086, a genome-scale metabolic model of Micavibrio aeruginosavorus EPB. It holds 2 reactions and 1 gene.
The model assigns no subsystems; reactions are grouped by the KEGG pathway of their KEGG reaction, so a group may be only a fragment of its pathway. Arrows are two-way because the pipeline did not curate directions.

reaction | equation | compartment | EC | gene rule | PMID
MNXR32524_i: L-tyrosine:2-oxoglutarate aminotransferase | 2-oxoglutarate + L-tyrosine zwitterion <=> 3-(4-hydroxyphenyl)pyruvate + L-glutamate | intracellular | 2.6.1.1, 2.6.1.5, 2.6.1.57, 2.6.1.9 | A11S_1528 | -
MNXR14134_i: L-Tyrosine:oxygen oxidoreductase (deaminating) | H(+) + H2O + dioxygen + L-tyrosine zwitterion <=> H(+) + NH4(+) + 3-(4-hydroxyphenyl)pyruvate + hydrogen peroxide | intracellular | 1.4.3.2 | A11S_1528 | -